Riboflavin metabolism in Allisonella histaminiformans DSM 15230
Subsystem of EMBL GEMs Allisonella histaminiformans DSM 15230, a genome-scale metabolic model of Allisonella histaminiformans DSM 15230. It holds 3 reactions and 3 genes.
The model file names no subsystems; reactions are grouped by the subsystem or pathway that their identifiers have in BiGG, VMH, KEGG or MetaCyc, so a group may be only a fragment of its pathway.

1. ACP1 FMN (ACP1_FMN), EC 3.1.3.2
   FMN + H2O -> Phosphate + Riboflavin  (cytosol)
   Genes: WP_091362972.1

2. GTP cyclohydrolase II (GTPCII)
   GTP + 3 H2O -> Formate + 2 H+ + Diphosphate + 2 5 Diamino 6 hydroxy 4 5 phosphoribosylamino pyrimidine  (cytosol)
   Genes: WP_091364064.1

3. Diaminohydroxyphosphoribosylaminopyrimidine deaminase (DHPPDA)
   H+ + H2O + 2 5 Diamino 6 hydroxy 4 5 phosphoribosylamino pyrimidine -> 5-Amino-6-(5'-phosphoribosylamino)uracil + Ammonium  (cytosol)
   Genes: WP_091364144.1

Genes: WP_091362972.1, WP_091364144.1, WP_091364064.1